Lipopolysaccharide Biosynthesis / Recycling in an organism or community that the file does not name
Subsystem of 796 (emmaatlls/git_repository_emma), a genome-scale metabolic model of an organism or community that the file does not name. It holds 11 reactions and 9 genes.
The model file names no subsystems; reactions are grouped by the subsystem or pathway that their identifiers have in BiGG, VMH, KEGG or MetaCyc, so a group may be only a fragment of its pathway.

reaction | equation | compartment | EC | gene rule | PMID
KDOPS: 3-deoxy -D-manno-octulosonic -acid 8-phosphate synthase | D-Arabinose 5-phosphate + H2O + Phosphoenolpyruvate -> 3-Deoxy-D-manno-octulosonate 8-phosphate + Phosphate | cytosol | 2.5.1.55 | CPMLCC_01009 | -
KDOPP: 3-deoxy-manno-octulosonate-8-phosphatase | H2O + 3-Deoxy-D-manno-octulosonate 8-phosphate -> 3-Deoxy-D-manno-2-octulosonate + Phosphate | cytosol | 3.1.3.45 | - | -
KDOCT2: 3-deoxy-manno-octulosonate cytidylyltransferase | CTP + 3-Deoxy-D-manno-2-octulosonate -> CMP-3-deoxy-D-manno-octulosonate + Diphosphate | cytosol | 2.7.7.38 | CPMLCC_04529 | -
MOAT: 3-deoxy-D-manno-octulosonic acid transferase | CMP-3-deoxy-D-manno-octulosonate + 2,3,2'3'-Tetrakis(beta-hydroxymyristoyl)-D-glucosaminyl-1,6-beta-D-glucosamine 1,4'-bisphosphate -> CMP + H+ + KDO-lipid IV(A) | cytosol | 2.4.99.12 | CPMLCC_03059 | -
MOAT2: 3-deoxy-D-manno-octulosonic acid transferase | CMP-3-deoxy-D-manno-octulosonate + KDO-lipid IV(A) -> CMP + H+ + KDO(2)-lipid IV(A) | cytosol | 2.4.99.13 | CPMLCC_03059 | -
UAGAAT: UDP-N-acetylglucosamine acyltransferase | (R)-3-Hydroxytetradecanoyl-[acyl-carrier protein] + UDP-N-acetyl-D-glucosamine <-> Acyl carrier protein + UDP-3-O-(3-hydroxytetradecanoyl)-N-acetylglucosamine | cytosol | 2.3.1.129 | CPMLCC_00894 or CPMLCC_01320 or (CPMLCC_00894 and CPMLCC_01320) | -
UHGADA: UDP-3-O-acetylglucosamine deacetylase | H2O + UDP-3-O-(3-hydroxytetradecanoyl)-N-acetylglucosamine -> Acetate + UDP-3-O-(3-hydroxytetradecanoyl)-D-glucosamine | cytosol | 3.5.1.108 | - | -
U23GAAT: UDP-3-O-(3-hydroxymyristoyl)glucosamine acyltransferase | (R)-3-Hydroxytetradecanoyl-[acyl-carrier protein] + UDP-3-O-(3-hydroxytetradecanoyl)-D-glucosamine -> Acyl carrier protein + H+ + UDP-2,3-bis(3-hydroxytetradecanoyl)glucosamine | cytosol | 2.3.1.191 | CPMLCC_01322 | -
LPADSS: Lipid A disaccaride synthase | 2,3-Bis(3-hydroxytetradecanoyl)-beta-D-glucosaminyl 1-phosphate + UDP-2,3-bis(3-hydroxytetradecanoyl)glucosamine -> H+ + Lipid A Disaccharide + UDP | cytosol | 2.4.1.182 | CPMLCC_01318 | -
TDSK: Tetraacyldisaccharide 4'kinase | ATP + Lipid A Disaccharide -> ADP + H+ + 2,3,2'3'-Tetrakis(beta-hydroxymyristoyl)-D-glucosaminyl-1,6-beta-D-glucosamine 1,4'-bisphosphate | cytosol | 2.7.1.130 | CPMLCC_03060 | -
USHD: UDP-sugar hydrolase | H2O + UDP-2,3-bis(3-hydroxytetradecanoyl)glucosamine -> 2 H+ + 2,3-Bis(3-hydroxytetradecanoyl)-beta-D-glucosaminyl 1-phosphate + UMP | cytosol | 3.6.1.54 | CPMLCC_02962 | -

Genes: CPMLCC_04529, CPMLCC_01009, CPMLCC_01318, CPMLCC_03059, CPMLCC_03060, CPMLCC_01322, CPMLCC_00894, CPMLCC_01320, CPMLCC_02962